Bacterial chemotaxis - Idiomarina sp. OXR-189
KEGG pathway idx02030
Organism: Idiomarina sp. OXR-189 (Prokaryotes > Bacteria > other Gammaproteobacteria > Idiomarina)
Projected from a reference pathway through KEGG orthologs, so not all of it need apply to this organism.
Only part of this genome's gene assignments is listed here.
Class: Cellular Processes > Cell motility

Chemotaxis is the process by which cells sense chemical gradients in their environment and then move towards more favorable conditions. In chemotaxis, events at the receptors control autophosphorylation of the CheA histidine kinase, and the phosphohistidine is the substrate for the response regulator CheY, which catalyzes the transfer of the phosphoryl group to a conserved aspartate. The resulting CheY-P can interact with the switch mechanism in the motor. This interaction causes a change in behavior, such as in direction or speed of rotation of flagella.

Genes
  fliM (UM402_09445): flagellar motor switch protein FliM [K02416]
